A KEGG organism pathway
Organism: Francisella tularensis subsp. novicida F6168 (Prokaryotes > Bacteria > other Gammaproteobacteria > Francisella)
Genes are placed on KEGG's reference pathway by orthology. The organism may not use every step.

[Reaction sequence 1 (genes listed for only part of it)]
1) D-Glucose 1-phosphate => UDP-glucose. UTP + D-Glucose 1-phosphate <=> Diphosphate + UDP-glucose (R00289, EC 2.7.7.9). Catalysed by UTP--glucose-1-phosphate uridylyltransferase: galU (AS84_1814).
2) UDP-glucose => Amylose. Reaction R00292. No gene is listed for this step.
3) From the substrate of step 1: D-Glucose 1-phosphate => ADP-glucose. ATP + D-Glucose 1-phosphate <=> Diphosphate + ADP-glucose (R00948, EC 2.7.7.27). Catalysed by glucose-1-phosphate adenylyltransferase: glgC (AS84_171).
4) ADP-glucose => Amylose. ADP-glucose + Amylose <=> ADP + Amylose (R02421, EC 2.4.1.21). Catalysed by starch synthase: AS84_1801, glgA (AS84_170).
5) Amylose <=> Starch (R02110, EC 2.4.1.18). Catalysed by 1,4-alpha-glucan branching enzyme: glgB (AS84_173).

[Reaction sequence 2]
1) Starch => D-Glucose 1-phosphate. Starch + Orthophosphate <=> Amylose + D-Glucose 1-phosphate (R02111, EC 2.4.1.1). Catalysed by glycogen phosphorylase: glgP (AS84_169); 4-alpha-glucanotransferase: malQ (AS84_168); pullulanase: pulA (AS84_174).
2) D-Glucose 1-phosphate <=> D-Glucose 6-phosphate (R08639, EC 5.4.2.2). Catalysed by phosphoglucomutase: pgm (AS84_172).

[Further reactions]
  D-Glucose => D-Glucose 6-phosphate. ATP + D-Glucose <=> ADP + D-Glucose 6-phosphate (R00299, EC 2.7.1.2). Catalysed by glucokinase: AS84_1730, AS84_59, AS84_58.
  alpha,alpha-Trehalose => D-Glucose. alpha,alpha-Trehalose + H2O <=> 2 D-Glucose (R00010, EC 3.2.1.28). Catalysed by alpha,alpha-trehalase: AS84_1185.
  D-Glucose 6-phosphate <=> D-Fructose 6-phosphate (R00771, EC 5.3.1.9). Catalysed by glucose-6-phosphate isomerase: pgi (AS84_5).
  Maltose => D-Glucose + Amylose. Amylose + n D-Glucose <=> n Maltose (R05196, EC 2.4.1.25). Catalysed by 4-alpha-glucanotransferase: malQ.
  Sucrose => D-Glucose + D-Fructose. Sucrose + H2O <=> D-Fructose + D-Glucose (R00801, EC 3.2.1.26). Catalysed by beta-fructofuranosidase: AS84_657.
  D-Fructose => D-Fructose 6-phosphate. ATP + D-Fructose <=> ADP + D-Fructose 6-phosphate (R00760, EC 2.7.1.4). Catalysed by fructokinase: AS84_22.
  Sucrose 6-phosphate => D-Fructose + D-Glucose 6-phosphate. Sucrose 6-phosphate + H2O <=> D-Fructose + D-Glucose 6-phosphate (R03921, EC 3.2.1.26). Catalysed by beta-fructofuranosidase: AS84_657.

This pathway is Starch and sucrose metabolism - Francisella tularensis subsp. novicida F6168.
KEGG pathway ftd00500
Class: Metabolism > Carbohydrate metabolism

[Modules complete in this genome]
  Glycogen degradation, glycogen => glucose-6P (M00855)
  Glycogen biosynthesis, glucose-1P => glycogen/starch (M00854)
